Carnitine metabolism in Saccharomyces cerevisiae S288C
Subsystem of The Consensus Genome-Scale Metabolic Model of Yeast (laksherthanlife/model-frederick), a genome-scale metabolic model of Saccharomyces cerevisiae S288C. It holds 3 reactions and 3 genes.

1. carnitine O-acetyltransferase, EC 2.3.1.7
   (R)-carnitine + acetyl-CoA => CoA + O-acetylcarnitine  (cytoplasm)
   Genes: YAT1 or YAT2
   Evidence: PMID 11329169
   Note: Only active if growth medium contains carnitine Closed in the default model.

2. carnitine O-acetyltransferase, EC 2.3.1.7
   (R)-carnitine + acetyl-CoA => CoA + O-acetylcarnitine  (peroxisome)
   Genes: CAT2

3. carnitine O-acetyltransferase, EC 2.3.1.7
   CoA + O-acetylcarnitine => (R)-carnitine + acetyl-CoA  (mitochondrion)
   Genes: CAT2